Base excision repair - Neisseria meningitidis MC58 (serogroup B)
KEGG pathway nme03410
Organism: Neisseria meningitidis MC58 (serogroup B) (Prokaryotes > Bacteria > Betaproteobacteria > Neisseria)
Projected from a reference pathway through KEGG orthologs, so not all of it need apply to this organism.
Class: Genetic Information Processing > Replication and repair

[Genes]
- nth (NMB0533): endonuclease III [K10773; EC 3.2.2.-, 4.2.99.18]
- ung (NMB1222): uracil-DNA glycosylase [K03648; EC 3.2.2.27]
- mutY (NMB1396): A/G-specific adenine glycosylase [K03575; EC 3.2.2.31]
- mutM (NMB1295): formamidopyrimidine-DNA glycosylase [K10563; EC 3.2.2.23, 4.2.99.18]
- tag (NMB1673): DNA-3-methyladenine glycosylase I [K01246; EC 3.2.2.20]
- NMB1873: putative DNA polymerase, bacteriophage-type [K21929; EC 3.2.2.27]
- exoA (NMB2082): exodeoxyribonuclease [K01142; EC 3.1.11.2]
- xthA (NMB0399): exodeoxyribonuclease III [K01142; EC 3.1.11.2]
- polA (NMB1982): DNA polymerase I [K02335; EC 2.7.7.7]
- recJ (NMB0842): single-stranded-DNA-specific exonuclease RecJ [K07462; EC 3.1.-.-]
- ligA-1 (NMB0666): DNA ligase [K01972; EC 6.5.1.2]
